# Cardiolipin Biosynthesis CL(20:3(11Z,14Z,17Z)/20:2(11Z,14Z)/18:0/18:0) (SMP0329818)

Organism: Mus musculus
Category: Metabolite Pathway / Metabolic

## Summary
Cardiolipin (CL) is an important component of the inner mitochondrial membrane where it constitutes about 20% of the total lipid composition. It is essential for the optimal function of numerous enzymes that are involved in mitochondrial energy metabolism (Wikipedia). Cardiolipin biosynthesis occurs mainly in the mitochondria, but there also exists an alternative synthesis route for CDP-diacylglycerol that takes place in the endoplasmic reticulum. This second route may supplement this pathway. All membrane-localized enzymes are coloured dark green in the image. First, dihydroxyacetone phosphate (or glycerone phosphate) from glycolysis is used by the cytosolic enzyme glycerol-3-phosphate dehydrogenase [NAD(+)] to synthesize sn-glycerol 3-phosphate. Second, the mitochondrial outer membrane enzyme glycerol-3-phosphate acyltransferase esterifies an acyl-group to the sn-1 position of sn-glycerol 3-phosphate to form 1-acyl-sn-glycerol 3-phosphate (lysophosphatidic acid or LPA). Third, the enzyme 1-acyl-sn-glycerol-3-phosphate acyltransferase converts LPA into phosphatidic acid (PA or 1,2-diacyl-sn-glycerol 3-phosphate) by esterifying an acyl-group to the sn-2 position of the glycerol backbone. PA is then transferred to the inner mitochondrial membrane to continue cardiolipin synthesis. Fourth, magnesium-dependent phosphatidate cytidylyltransferase catalyzes the conversion of PA into CDP-diacylglycerol. Fifth, CDP-diacylglycerol--glycerol-3-phosphate 3-phosphatidyltransferase synthesizes phosphatidylglycerophosphate (PGP). Sixth, phosphatidylglycerophosphatase and protein-tyrosine phosphatase dephosphorylates PGP to form phosphatidylglycerol (PG). Last, cardiolipin synthase catalyzes the synthesis of cardiolipin by transferring a phosphatidyl group from a second CDP-diacylglycerol to PG. It requires a divalent metal cation cofactor.

## References
PMID 3027100, PMID 3755721, PMID 3015943, PMID 1721057, PMID 16682971, PMID 16141072